Tryptophan metabolism in Saccharomyces cerevisiae S288C
Subsystem of Model Exported from COBRA Toolbox (hongzhonglu/yeast_GEM_multi_omics_analysis), a genome-scale metabolic model of Saccharomyces cerevisiae S288C. It holds 8 reactions and 8 genes.

1. indole-3-pyruvate decarboxylase
   H+ + indole-3-pyruvate → CO2 + indol-3-ylacetaldehyde  (cytoplasm)
   Genes: PDC6 [YGR087C] or PDC1 [YLR044C] or PDC5 [YLR134W]

2. L-tryptophan:oxygen 2,3-oxidoreductase (decyclizing)
   L-tryptophan + oxygen → N-formyl-L-kynurenine  (cytoplasm)
   Genes: BNA2 [YJR078W]

3. N-formyl-L-kynurenine amidohydrolase
   H2O + N-formyl-L-kynurenine → formate + H+ + L-kynurenine  (cytoplasm)
   Genes: BNA7 [YDR428C]

4. kynurenine 3-monooxygenase
   H+ + L-kynurenine + NADPH + oxygen → 3-hydroxy-L-kynurenine + H2O + NADP(+)  (cytoplasm)
   Genes: BNA4 [YBL098W]

5. 3-hydroxy-L-kynurenine hydrolase
   3-hydroxy-L-kynurenine + H2O → 3-hydroxyanthranilate + H+ + L-alanine  (cytoplasm)
   Genes: BNA5 [YLR231C]
   Note: model.S(601,40) curated (PR #222)

6. 3-hydroxyanthranilate 3,4-dioxygenase
   3-hydroxyanthranilate + oxygen → 2-amino-3-carboxymuconate-6-semialdehyde  (cytoplasm)
   Genes: BNA1 [YJR025C]
   Note: KEGG ID curated (PR #220) | model.S(601,42) curated (PR #222)

7. spontaneous 2-amino-3-carboxymuconate-6-semialdehyde to quinolinate
   2-amino-3-carboxymuconate-6-semialdehyde → H+ + H2O + quinolinate  (cytoplasm)
   Note: model.S(601,849) curated (PR #222)

8. spontaneous kynurenic acid to quinaldic acid
   2 H+ + NADPH + kynurenic acid → H2O + NADP(+) + quinaldic acid  (cytoplasm)
   Note: MetaNetX ID curated (PR #220) | KEGG ID curated (PR #220) | model.S(951,848) curated (PR #222) | model.S(955,848) curated (PR #222) | model.S(610,848) curated (PR #222) | model.S(601,848) curated (PR #222)

Genes: BNA5, BNA1, PDC6, PDC1, PDC5, BNA4, BNA2, BNA7